EMBL GEMs Bacteroides fragilis YCH46: genome-scale metabolic model of Bacteroides fragilis YCH46
Built automatically with CarveMe from the RefSeq genome (Machado et al. 2018, PMID 30192979).

The model has 1435 reactions, 1030 metabolites and 644 genes. Metabolites by compartment: cytosol 722, periplasm 164, extracellular space 144.
The model file names no subsystems; reactions are grouped by the subsystem or pathway that their identifiers have in BiGG, VMH, KEGG or MetaCyc, so a group may be only a fragment of its pathway.

Subsystems (reactions, genes):
- Exchange and demand reactions: 142, 0
- Cell Envelope Biosynthesis: 122, 39
- Transport, Inner Membrane: 106, 29
- Nucleotide Salvage Pathway: 103, 44
- Glycerophospholipid metabolism: 95, 12
- Cofactor and Prosthetic Group Biosynthesis: 89, 77
- Alternate Carbon Metabolism: 79, 79
- Transport: 67, 51
- Transport, Outer Membrane Porin: 65, 6
- Transport, extracellular: 39, 21
- Murein Recycling: 28, 16
- Purine and Pyrimidine Biosynthesis: 23, 25
- Tyrosine, Tryptophan, and Phenylalanine Metabolism: 23, 25
- Inorganic Ion Transport and Metabolism: 22, 16
- Arginine and proline metabolism: 21, 15
- Glycolysis / Gluconeogenesis: 18, 28
- Lipopolysaccharide Biosynthesis / Recycling: 17, 16
- Membrane Lipid Metabolism: 16, 10
- Methionine Metabolism: 16, 12
- Valine, leucine, and isoleucine metabolism: 15, 11
- Histidine metabolism: 15, 13
- Reactions with no subsystem: 14, 10
- Murein Biosynthesis: 13, 6
- Threonine and Lysine Metabolism: 13, 13
- Pentose phosphate pathway: 13, 12
- Folate Metabolism: 12, 11
- Transport, Outer Membrane: 11, 3
- Oxidative Phosphorylation: 9, 13
- Glycine and Serine Metabolism: 9, 9
- Pyruvate metabolism: 8, 9
- Citric Acid Cycle: 8, 10
- Cysteine Metabolism: 8, 18
- Alanine and Aspartate Metabolism: 8, 12
- Amino Acid Metabolism: 7, 6
- Nitrogen metabolism: 6, 7
- Lysine metabolism: 6, 3
- Energy Metabolism: 6, 5
- Fatty Acid Metabolism: 6, 0
- Mannan Metabolism: 6, 2
- Glutamate metabolism: 6, 8
- NAD Metabolism: 6, 7
- 4 hydroxyphenylacetate catabolism: 5, 2
- Methylglyoxal Metabolism: 5, 8
- Vitamins and Cofactor Biosynthesis: 5, 3
- Amino acids and related molecules: 5, 3
- Nucleotides and nucleic acids: 4, 1
- Nucleotide Metabolism: 4, 4
- TCA cycle: 4, 5
- Central Metabolism: 4, 5
- Galactose metabolism: 4, 2
- Xylan Metabolism: 4, 2
- Anaplerotic Reactions: 4, 4
- Aromatic Acid Breakdown: 3, 1
- Fatty Acid Degradation: 3, 2
- Starch metabolism: 3, 2
- Carbohydrates and related molecules: 3, 1
- Butanoate metabolism: 3, 3
- Pyrimidine metabolism: 3, 3
- Fatty acid activation: 3, 2
- Glycine, serine, alanine, and threonine metabolism: 3, 3
- Fatty acid synthesis: 3, 2
- Tyrosine metabolism: 2, 1
- Propanoate metabolism: 2, 2
- Nucleotides: 2, 3
- Coenzymes and prosthetic groups: 2, 1
- Purine metabolism: 2, 1
- Starch and sucrose metabolism: 2, 3
- Riboflavin metabolism: 2, 3
- Glucan Metabolism: 2, 3
- Nitrite metabolism: 2, 2
- Laminarine Metabolism: 2, 3
- Fructose and mannose metabolism: 2, 1
- Biomass and maintenance functions: 2, 3
- Respiration: 2, 2
- Ubiquinone and other terpenoid-quinone biosynthesis: 1, 1
- Pentose and glucuronate interconversions: 1, 1
- IMP Biosynthesis: 1, 1
- Glycerolipid metabolism: 1, 1
- Tryptophan metabolism: 1, 0
- Phenylalanine, tyrosine and tryptophan biosynthesis: 1, 2
- Alanine, aspartate and glutamate metabolism: 1, 1
- Alternate Carbon and Nitrogen source, Amines and Polyamines Metabolism: 1, 1
- Lysine biosynthesis: 1, 1
- Phosphate and sulfur: 1, 0
- Membrane bioenergetics: 1, 1
- Respiratory chain: 1, 2
- Glycine, serine and threonine metabolism: 1, 0
- One carbon pool by folate: 1, 2
- Putative Transporters: 1, 1
- Glycogen Metabolism: 1, 1
- Calvin cycle/Pentose phosphate pathway: 1, 1
- Glutathione metabolism: 1, 1
- Lipids: 1, 2
- Fatty acid elongation: 1, 2
- Terpenoid backbone biosynthesis: 1, 1
- Nicotinate and nicotinamide metabolism: 1, 1
- Other: 1, 0
- Nitrate Reduction Pathway: 1, 0
- Folate biosynthesis: 1, 1
- Vitamin B6 metabolism: 1, 1
- Pyridoxine Metabolism: 1, 1
- Raffinose Metabolism: 1, 1
- Alternate Carbon source: 1, 1
- Secondary transporters: 1, 1
- Glycogen and sucrose metabolism: 1, 1
- Glyoxylate and dicarboxylate metabolism: 1, 0
- Oxidoreduction of electron transfer metabolites: 1, 0
- FUM transport: 1, 1
- Lipopolysaccharide biosynthesis: 1, 1
- Cofactor and Prosthetic Group Metabolism: 1, 6
- Nucleotide interconversion: 1, 0
- Aminosugar metabolism: 1, 1

Biomass reaction Biomass reaction: 0.000215957 10-Formyltetrahydrofolate + 0.497466 L-Alanine + 0.000215957 S-Adenosyl-L-methionine + 0.286451 L-Arginine + 0.233442 L-Asparagine + 0.233442 L-Aspartate + 52.4155 ATP + 0.00504062 Calcium + 0.00504062 Chloride + 0.000557809 Coenzyme A + 9.68419e-05 Co2+ + 0.129292 CTP + 0.000686609 Cu2+ + 0.0886878 L-Cysteine + 0.0253397 DATP + 0.0261638 DCTP + 0.0261638 DGTP + 0.0253397 DTTP + 0.000215957 Flavin adenine dinucleotide oxidized + 0.00650293 Fe2+ + 0.00756142 Fe3+ + 0.254849 L-Glutamine + 0.254849 L-Glutamate + 0.59329 Glycine + 0.208303 GTP + 47.0666 H2O + 0.0917461 L-Histidine + 0.281354 L-Isoleucine + 0.189029 Potassium + 0.436303 L-Leucine + 0.332324 L-Lysine + 0.148832 L-Methionine + 0.00840103 Magnesium + 0.000215957 5,10-Methylenetetrahydrofolate + 0.000669178 Mn2+ + 9.68419e-05 Menaquinol 8 + 0.00177318 Nicotinamide adenine dinucleotide + 0.000432883 Nicotinamide adenine dinucleotide phosphate + 0.179414 L-Phenylalanine + 0.214074 L-Proline + 0.000215957 Pyridoxal 5'-phosphate + 0.000215957 Riboflavin + 0.208977 L-Serine + 0.004201 Sulfate + 0.000215957 5,6,7,8-Tetrahydrofolate + 0.000215957 Thiamine diphosphate + 0.245675 L-Threonine + 0.0550478 L-Tryptophan + 0.133541 L-Tyrosine + 0.0968419 Undecaprenyl-diphospho-N-acetylmuramoyl-(N-acetylglucosamine)-L-ala-D-glu-meso-2,6-diaminopimeloyl-D-ala-D-ala + 0.139553 UTP + 0.409798 L-Valine + 0.000330231 Zinc => 52.2462 ADP + 52.2462 H+ + 52.242 Phosphate + 0.749462 Diphosphate